KBase model GCF_002073715.2: Reactions with no subsystem (part 2 of 2)
Organism: Neisseria mucosa
207 reactions and 176 genes.

95. 13-methyl-3-hydroxy-tetra-decanoyl-ACP hydro-lyase, EC 4.2.1.0
   13-methyl-3-hydroxy-tetra-decanoyl-ACP -> H2O + 13-methyl-trans-tetra-dec-2-enoyl-ACP  (cytosol)

96. 13-methyl-trans-tetra-dec-2-enoyl-ACP:NAD+ oxidoreductase (A-specific), EC 1.3.1.0
   NADH + H+ + 13-methyl-trans-tetra-dec-2-enoyl-ACP -> NAD + 13-methyl-tetra-decanoyl-ACP  (cytosol)
   Genes: A6J88_RS16145

97. 13-methyl-tetra-decanoyl-ACP:malonyl-[acyl-carrier-protein] C-acyltransferase (decarboxylating), EC 2.3.1.0
   Malonyl-acyl-carrierprotein- + 13-methyl-tetra-decanoyl-ACP -> CO2 + ACP + 15-methyl-3-oxo-hexa-decanoyl-ACP  (cytosol)
   Genes: A6J88_RS19645 and A6J88_RS17985

98. 15-methyl-3-oxo-hexa-decanoyl-ACP:NADP+ oxidoreductase, EC 1.1.1.0
   NADPH + H+ + 15-methyl-3-oxo-hexa-decanoyl-ACP <-> NADP + 15-methyl-3-hydroxy-hexa-decanoyl-ACP  (cytosol)
   Genes: A6J88_RS19705

99. 15-methyl-3-hydroxy-hexa-decanoyl-ACP hydro-lyase, EC 4.2.1.0
   15-methyl-3-hydroxy-hexa-decanoyl-ACP -> H2O + 15-methyl-trans-hexa-dec-2-enoyl-ACP  (cytosol)

100. 15-methyl-trans-hexa-dec-2-enoyl-ACP:NAD+ oxidoreductase (A-specific), EC 1.3.1.0
   NADH + H+ + 15-methyl-trans-hexa-dec-2-enoyl-ACP -> NAD + 15-methyl-hexa-decanoyl-ACP  (cytosol)
   Genes: A6J88_RS16145

101. 4-methyl-3-oxo-pentanoyl-ACP:NADP+ oxidoreductase, EC 1.1.1.0
   NADPH + H+ + 4-methyl-3-oxo-pentanoyl-ACP <-> NADP + 4-methyl-3-hydroxy-pentanoyl-ACP  (cytosol)
   Genes: A6J88_RS19705

102. 4-methyl-3-oxo-hexanoyl-ACP:NADP+ oxidoreductase, EC 1.1.1.0
   NADPH + H+ + 4-methyl-3-oxo-hexanoyl-ACP <-> NADP + 4-methyl-3-hydroxy-hexanoyl-ACP  (cytosol)
   Genes: A6J88_RS19705

103. 4-methyl-3-hydroxy-hexanoyl-ACP hydro-lyase, EC 4.2.1.0
   4-methyl-3-hydroxy-hexanoyl-ACP -> H2O + 4-methyl-trans-hex-2-enoyl-ACP  (cytosol)

104. 4-methyl-trans-hex-2-enoyl-ACP:NAD+ oxidoreductase (A-specific), EC 1.3.1.0
   NADH + H+ + 4-methyl-trans-hex-2-enoyl-ACP -> NAD + 4-methyl-hexanoyl-ACP  (cytosol)
   Genes: A6J88_RS16145

105. 4-methyl-hexanoyl-ACP:malonyl-[acyl-carrier-protein] C-acyltransferase (decarboxylating), EC 2.3.1.0
   Malonyl-acyl-carrierprotein- + 4-methyl-hexanoyl-ACP -> CO2 + ACP + 6-methyl-3-oxo-octanoyl-ACP  (cytosol)
   Genes: A6J88_RS19645 and A6J88_RS17985

106. 6-methyl-3-oxo-octanoyl-ACP:NADP+ oxidoreductase, EC 1.1.1.0
   NADPH + H+ + 6-methyl-3-oxo-octanoyl-ACP <-> NADP + 6-methyl-3-hydroxy-octanoyl-ACP  (cytosol)
   Genes: A6J88_RS19705

107. 6-methyl-3-hydroxy-octanoyl-ACP hydro-lyase, EC 4.2.1.0
   6-methyl-3-hydroxy-octanoyl-ACP -> H2O + 6-methyl-trans-oct-2-enoyl-ACP  (cytosol)

108. 6-methyl-trans-oct-2-enoyl-ACP:NAD+ oxidoreductase (A-specific), EC 1.3.1.0
   NADH + H+ + 6-methyl-trans-oct-2-enoyl-ACP -> NAD + 6-methyl-octanoyl-ACP  (cytosol)
   Genes: A6J88_RS16145

109. 6-methyl-octanoyl-ACP:malonyl-[acyl-carrier-protein] C-acyltransferase (decarboxylating), EC 2.3.1.0
   Malonyl-acyl-carrierprotein- + 6-methyl-octanoyl-ACP -> CO2 + ACP + 8-methyl-3-oxo-decanoyl-ACP  (cytosol)
   Genes: A6J88_RS19645 and A6J88_RS17985

110. 8-methyl-3-oxo-decanoyl-ACP:NADP+ oxidoreductase, EC 1.1.1.0
   NADPH + H+ + 8-methyl-3-oxo-decanoyl-ACP <-> NADP + 8-methyl-3-hydroxy-decanoyl-ACP  (cytosol)
   Genes: A6J88_RS19705

111. 8-methyl-3-hydroxy-decanoyl-ACP hydro-lyase, EC 4.2.1.0
   8-methyl-3-hydroxy-decanoyl-ACP -> H2O + 8-methyl-trans-dec-2-enoyl-ACP  (cytosol)

112. 8-methyl-trans-dec-2-enoyl-ACP:NAD+ oxidoreductase (A-specific), EC 1.3.1.0
   NADH + H+ + 8-methyl-trans-dec-2-enoyl-ACP -> NAD + 8-methyl-decanoyl-ACP  (cytosol)
   Genes: A6J88_RS16145

113. 8-methyl-decanoyl-ACP:malonyl-[acyl-carrier-protein] C-acyltransferase (decarboxylating), EC 2.3.1.0
   Malonyl-acyl-carrierprotein- + 8-methyl-decanoyl-ACP -> CO2 + ACP + 10-methyl-3-oxo-dodecanoyl-ACP  (cytosol)
   Genes: A6J88_RS19645 and A6J88_RS17985

114. 10-methyl-3-oxo-dodecanoyl-ACP:NADP+ oxidoreductase, EC 1.1.1.0
   NADPH + H+ + 10-methyl-3-oxo-dodecanoyl-ACP <-> NADP + 10-methyl-3-hydroxy-dodecanoyl-ACP  (cytosol)
   Genes: A6J88_RS19705

115. 10-methyl-3-hydroxy-dodecanoyl-ACP hydro-lyase, EC 4.2.1.0
   10-methyl-3-hydroxy-dodecanoyl-ACP -> H2O + 10-methyl-trans-dodec-2-enoyl-ACP  (cytosol)

116. 10-methyl-trans-dodec-2-enoyl-ACP:NAD+ oxidoreductase (A-specific), EC 1.3.1.0
   NADH + H+ + 10-methyl-trans-dodec-2-enoyl-ACP -> NAD + 10-methyl-dodecanoyl-ACP  (cytosol)
   Genes: A6J88_RS16145

117. 10-methyl-dodecanoyl-ACP:malonyl-[acyl-carrier-protein] C-acyltransferase (decarboxylating), EC 2.3.1.0
   Malonyl-acyl-carrierprotein- + 10-methyl-dodecanoyl-ACP -> CO2 + ACP + 12-methyl-3-oxo-tetra-decanoyl-ACP  (cytosol)
   Genes: A6J88_RS19645 and A6J88_RS17985

118. 12-methyl-3-oxo-tetra-decanoyl-ACP:NADP+ oxidoreductase, EC 1.1.1.0
   NADPH + H+ + 12-methyl-3-oxo-tetra-decanoyl-ACP <-> NADP + 12-methyl-3-hydroxy-tetra-decanoyl-ACP  (cytosol)
   Genes: A6J88_RS19705

119. 12-methyl-3-hydroxy-tetra-decanoyl-ACP hydro-lyase, EC 4.2.1.0
   12-methyl-3-hydroxy-tetra-decanoyl-ACP -> H2O + 12-methyl-trans-tetra-dec-2-enoyl-ACP  (cytosol)

120. 12-methyl-trans-tetra-dec-2-enoyl-ACP:NAD+ oxidoreductase (A-specific), EC 1.3.1.0
   NADH + H+ + 12-methyl-trans-tetra-dec-2-enoyl-ACP -> NAD + 12-methyl-tetra-decanoyl-ACP  (cytosol)
   Genes: A6J88_RS16145

121. 12-methyl-tetra-decanoyl-ACP:malonyl-[acyl-carrier-protein] C-acyltransferase (decarboxylating), EC 2.3.1.0
   Malonyl-acyl-carrierprotein- + 12-methyl-tetra-decanoyl-ACP -> CO2 + ACP + 14-methyl-3-oxo-hexa-decanoyl-ACP  (cytosol)
   Genes: A6J88_RS19645 and A6J88_RS17985

122. 14-methyl-3-oxo-hexa-decanoyl-ACP:NADP+ oxidoreductase, EC 1.1.1.0
   NADPH + H+ + 14-methyl-3-oxo-hexa-decanoyl-ACP <-> NADP + 14-methyl-3-hydroxy-hexa-decanoyl-ACP  (cytosol)
   Genes: A6J88_RS19705

123. 14-methyl-3-hydroxy-hexa-decanoyl-ACP hydro-lyase, EC 4.2.1.0
   14-methyl-3-hydroxy-hexa-decanoyl-ACP -> H2O + 14-methyl-trans-hexa-dec-2-enoyl-ACP  (cytosol)

124. 14-methyl-trans-hexa-dec-2-enoyl-ACP:NAD+ oxidoreductase (A-specific), EC 1.3.1.0
   NADH + H+ + 14-methyl-trans-hexa-dec-2-enoyl-ACP -> NAD + 14-methyl-hexa-decanoyl-ACP  (cytosol)
   Genes: A6J88_RS16145

125. citrate hydroxymutase, EC 4.2.1.3
   Citrate <-> Isocitrate  (cytosol)
   Genes: A6J88_RS21015

126. (S,S)-Butane-2,3-diol:NAD+ oxidoreductase
   NAD + (S,S)-2,3-Butanediol <-> NADH + H+ + (S)-Acetoin  (cytosol)
   Genes: A6J88_RS00465

127. DNA replication
   -> DNA replication  (cytosol)
   Genes: A6J88_RS15365 and A6J88_RS27355 and A6J88_RS19515 and A6J88_RS20195 and A6J88_RS23185 and A6J88_RS21620 and A6J88_RS18105 and A6J88_RS19510 and A6J88_RS20245 and A6J88_RS27780 and A6J88_RS14600 and A6J88_RS27650 and A6J88_RS26965 and A6J88_RS24510 and A6J88_RS20325 and A6J88_RS16375 and A6J88_RS19540 and A6J88_RS15250 and A6J88_RS27035 and A6J88_RS20485 and A6J88_RS14535

128. rxn12008, EC 2.5.1.-
   Isopentenyldiphosphate + all-trans-Heptaprenyl diphosphate -> PPi + H+ + Farnesylfarnesylgeraniol  (cytosol)
   Genes: A6J88_RS19260

129. aminopeptidase, EC 3.4.13.18
   H2O + gly-asp-L <-> Glycine + L-Aspartate  (cytosol)
   Genes: A6J88_RS16565 or A6J88_RS22225 or A6J88_RS20565

130. Gly-Phe aminopeptidase, EC 3.4.11.2
   H2O + Gly-Phe <-> Glycine + L-Phenylalanine  (cytosol)
   Genes: A6J88_RS16565 or A6J88_RS22225 or A6J88_RS20565

131. aminopeptidase, EC 3.4.13.18
   H2O + L-alanylglycine <-> Glycine + L-Alanine  (cytosol)
   Genes: A6J88_RS16565 or A6J88_RS22225 or A6J88_RS20565

132. Gly-Try aminopeptidase, EC 3.4.11.2
   H2O + Gly-Tyr <-> Glycine + L-Tyrosine  (cytosol)
   Genes: A6J88_RS16565 or A6J88_RS22225 or A6J88_RS20565

133. aminopeptidase, EC 3.4.13.18
   H2O + Gly-Gln <-> Glycine + L-Glutamine  (cytosol)
   Genes: A6J88_RS16565 or A6J88_RS22225 or A6J88_RS20565

134. Gly-Cys aminopeptidase, EC 3.4.11.2
   H2O + Gly-Cys <-> Glycine + L-Cysteine  (cytosol)
   Genes: A6J88_RS16565 or A6J88_RS22225 or A6J88_RS20565

135. methionyl aminopeptidase
   H2O + gly-glu-L <-> L-Glutamate + Glycine  (cytosol)
   Genes: A6J88_RS16565 or A6J88_RS22225 or A6J88_RS20565

136. 10-Formyltetrahydrofolate:L-glutamate ligase (ADP-forming), EC 6.3.2.12, 6.3.2.17
   ATP + L-Glutamate + 10-Formyltetrahydrofolate -> ADP + Phosphate + H+ + 10-Formyl-THF-L-glutamate  (cytosol)
   Genes: A6J88_RS27725

137. methionyl aminopeptidase
   H2O + ala-L-glu-L <-> L-Glutamate + L-Alanine  (cytosol)
   Genes: A6J88_RS16565 or A6J88_RS22225 or A6J88_RS20565

138. 4-Hydroxy-L-glutamate:2-oxoglutarate aminotransferase, EC 2.6.1.23
   2-Oxoglutarate + 4-Hydroxy-L-glutamate <-> L-Glutamate + 4-Hydroxy-2-oxoglutarate  (cytosol)
   Genes: A6J88_RS15530

139. gamma-glutamyltranspeptidase family protein, EC 2.3.2.2
   L-Glutamate + H+ + L-3-Cyanoalanine -> H2O + CO2 + gamma-Glutamyl-3-aminopropiononitrile  (cytosol)
   Genes: A6J88_RS17235

140. methionyl aminopeptidase
   H2O + ala-L-Thr-L <-> L-Alanine + L-Threonine  (cytosol)
   Genes: A6J88_RS16565 or A6J88_RS22225 or A6J88_RS20565

141. aminopeptidase, EC 3.4.13.18
   H2O + Ala-Gln <-> L-Alanine + L-Glutamine  (cytosol)
   Genes: A6J88_RS16565 or A6J88_RS22225 or A6J88_RS20565

142. aminopeptidase, EC 3.4.13.18
   H2O + ala-L-asp-L <-> L-Alanine + L-Aspartate  (cytosol)
   Genes: A6J88_RS16565 or A6J88_RS22225 or A6J88_RS20565

143. aminopeptidase, EC 3.4.13.18
   H2O + Ala-His <-> L-Alanine + L-Histidine  (cytosol)
   Genes: A6J88_RS16565 or A6J88_RS22225 or A6J88_RS20565

144. methionyl aminopeptidase
   H2O + H+ + met-L-ala-L <-> L-Alanine + L-Methionine  (cytosol)
   Genes: A6J88_RS16565 or A6J88_RS22225 or A6J88_RS20565

145. aminopeptidase, EC 3.4.13.18
   H2O + Gly-Met <-> Glycine + L-Methionine  (cytosol)
   Genes: A6J88_RS16565 or A6J88_RS22225 or A6J88_RS20565

146. Gly-Leu aminopeptidase, EC 3.4.11.2
   H2O + Gly-Leu <-> Glycine + L-Leucine  (cytosol)
   Genes: A6J88_RS16565 or A6J88_RS22225 or A6J88_RS20565

147. methionyl aminopeptidase
   H2O + gly-asn-L <-> Glycine + L-Asparagine  (cytosol)
   Genes: A6J88_RS16565 or A6J88_RS22225 or A6J88_RS20565

148. Methyltransferase, EC 2.1.1.-
   S-Adenosyl-homocysteine + H+ + 5-Methyltetrahydropteroyltri-L-glutamate <-> S-Adenosyl-L-methionine + Tetrahydropteroyltri-L-glutamate  (cytosol)
   Genes: A6J88_RS22465

149. NAD kinase (dTTP), EC 2.7.1.23
   NAD + TTP <-> NADP + H+ + dTDP  (cytosol)
   Genes: A6J88_RS21535

150. methionyl aminopeptidase
   H2O + gly-pro-L -> Glycine + L-Proline  (cytosol)
   Genes: A6J88_RS16565 or A6J88_RS22225 or A6J88_RS20565

151. (S)-2-methylbutanoyl-CoA:oxygen 2,3-oxidoreductase, EC 1.3.99.2
   O2 + 2 2-Methylbutyryl-CoA -> 2 H2O + 2 Tiglyl-CoA  (cytosol)
   Genes: A6J88_RS26530

152. FACOAL150(anteiso), EC 6.2.1.3
   ATP + CoA + fa4 -> PPi + AMP + fa4coa  (cytosol)
   Genes: A6J88_RS21300 and A6J88_RS26395

153. NCAIR synthetase and NCAIR mutase
   ATP + H2CO3 + AIR -> ADP + Phosphate + H+ + 5'-Phosphoribosyl-4-carboxy-5-aminoimidazole  (cytosol)
   Genes: A6J88_RS23610 and A6J88_RS24450

154. 14-methyl-trans-pentadec-2-enoyl-ACP:NAD+ oxidoreductase (A-specific), EC 1.3.1.0
   NADH + H+ + 14-methyl-trans-pentadec-2-enoyl-ACP -> NAD + 14-methyl-pentadecanoyl-ACP  (cytosol)
   Genes: A6J88_RS16145

155. 4-amino-5-hydroxymethyl-2-methylpyrimidine synthetase
   H2O + AIR <-> 0.5 O2 + Phosphate + H+ + Glycolaldehyde + Toxopyrimidine  (cytosol)
   Genes: A6J88_RS19275

156. Acetyl-CoA:carbon-dioxide ligase (ADP-forming), EC 6.4.1.2
   Acetyl-CoA + Carboxybiotin-carboxyl-carrier protein -> Malonyl-CoA + Holo-[carboxylase]  (cytosol)
   Genes: A6J88_RS25595 and A6J88_RS21185

157. 10-methyl-trans-undec-2-enoyl-ACP:NAD+ oxidoreductase (A-specific), EC 1.3.1.0
   NADH + H+ + 10-methyl-trans-undec-2-enoyl-ACP -> NAD + 10-methyl-undecanoyl-ACP  (cytosol)
   Genes: A6J88_RS16145

158. 10-methyl-undecanoyl-ACP:malonyl-[acyl-carrier-protein] C-acyltransferase (decarboxylating), EC 2.3.1.0
   Malonyl-acyl-carrierprotein- + 10-methyl-undecanoyl-ACP -> CO2 + ACP + 12-methyl-3-oxo-tridecanoyl-ACP  (cytosol)
   Genes: A6J88_RS19645 and A6J88_RS17985

159. 12-methyl-3-oxo-tridecanoyl-ACP:NADP+ oxidoreductase, EC 1.1.1.0
   NADPH + H+ + 12-methyl-3-oxo-tridecanoyl-ACP <-> NADP + 12-methyl-3-hydroxy-tridecanoyl-ACP  (cytosol)
   Genes: A6J88_RS19705

160. 6-methyl-trans-hept-2-enoyl-ACP:NAD+ oxidoreductase (A-specific), EC 1.3.1.0
   NADH + H+ + 6-methyl-trans-hept-2-enoyl-ACP -> NAD + 6-methyl-heptanoyl-ACP  (cytosol)
   Genes: A6J88_RS16145

161. 6-methyl-heptanoyl-ACP:malonyl-[acyl-carrier-protein] C-acyltransferase (decarboxylating), EC 2.3.1.0
   Malonyl-acyl-carrierprotein- + 6-methyl-heptanoyl-ACP -> CO2 + ACP + 8-methyl-3-oxo-nonanoyl-ACP  (cytosol)
   Genes: A6J88_RS19645 and A6J88_RS17985

162. 8-methyl-3-oxo-nonanoyl-ACP:NADP+ oxidoreductase, EC 1.1.1.0
   NADPH + H+ + 8-methyl-3-oxo-nonanoyl-ACP <-> NADP + 8-methyl-3-hydroxy-nonanoyl-ACP  (cytosol)
   Genes: A6J88_RS19705

163. guanylate kinase (GMP:dATP)
   H+ + dATP + GMP <-> GDP + dADP  (cytosol)
   Genes: A6J88_RS21320

164. RNA transcription
   -> RNA transcription  (cytosol)
   Genes: A6J88_RS15945 and A6J88_RS27125 and A6J88_RS24580 and A6J88_RS27705 and A6J88_RS18190 and A6J88_RS27770 and A6J88_RS19495 and A6J88_RS20835 and A6J88_RS18200

165. Ferrocytochrome-c:oxygen oxidoreductase, EC 1.7.2.1, 1.9.3.1
   O2 + 4 H+ + 4 Cytochrome c2+ <-> 2 H2O + 4 Cytochrome c3+  (cytosol)
   Genes: A6J88_RS20105 or (A6J88_RS17020 and A6J88_RS20110) or A6J88_RS20100 or A6J88_RS20095

166. aldehyde dehydrogenase (aminoacetaldehyde, NAD)
   H2O + NAD + Aminoacetaldehyde -> NADH + Glycine + 2 H+  (cytosol)
   Genes: A6J88_RS20280

167. aminopeptidase, EC 3.4.13.18
   H2O + Ala-Leu -> L-Alanine + L-Leucine  (cytosol)
   Genes: A6J88_RS16565 or A6J88_RS22225 or A6J88_RS20565

168. FACOAL170(anteiso), EC 6.2.1.3
   ATP + CoA + fa12 -> PPi + AMP + fa12coa  (cytosol)
   Genes: A6J88_RS21300 and A6J88_RS26395

169. Protein biosynthesis
   -> Protein biosynthesis  (cytosol)
   Genes: A6J88_RS18180 and A6J88_RS19235 and A6J88_RS20705 and A6J88_RS18060 and A6J88_RS16020 and A6J88_RS16065 and A6J88_RS18230 and A6J88_RS23125 and A6J88_RS20370 and A6J88_RS20710 and A6J88_RS16070 and A6J88_RS18805 and A6J88_RS15955 and A6J88_RS15995 and A6J88_RS18530 and A6J88_RS18380 and A6J88_RS15990 and A6J88_RS16010 and A6J88_RS19265 and A6J88_RS15940 and A6J88_RS15045 and A6J88_RS16500 and A6J88_RS19305 and A6J88_RS20700 and A6J88_RS21925 and A6J88_RS18185 and A6J88_RS19270 and A6J88_RS17195 and A6J88_RS19500 and A6J88_RS20735 and A6J88_RS16030 and A6J88_RS19310 and A6J88_RS25705 and A6J88_RS27695 and A6J88_RS19375 and A6J88_RS16000 and A6J88_RS25590 and A6J88_RS20350 and A6J88_RS16015 and A6J88_RS16050 and A6J88_RS20365 and A6J88_RS21220 and A6J88_RS16040 and A6J88_RS16025 and A6J88_RS20355 and A6J88_RS15980 and A6J88_RS18215 and A6J88_RS20685 and A6J88_RS16055 and A6J88_RS19240 and A6J88_RS15210 and A6J88_RS17545 and A6J88_RS15705 and A6J88_RS24015 and A6J88_RS20730 and A6J88_RS21895 and A6J88_RS16060 and A6J88_RS15960 and A6J88_RS16470 and A6J88_RS16075 and A6J88_RS18170 and A6J88_RS27710 and A6J88_RS18465 and A6J88_RS19355 and A6J88_RS16045 and A6J88_RS18210 and A6J88_RS18540 and A6J88_RS15950 and A6J88_RS19350 and A6J88_RS23995 and A6J88_RS16005 and A6J88_RS26275 and A6J88_RS15965 and A6J88_RS15020 and A6J88_RS24005 and A6J88_RS15985 and A6J88_RS16035 and A6J88_RS20695

170. ATP:D-fructose 6-phosphotransferase, EC 2.7.1.1, 2.7.1.4
   ATP + D-Fructose <-> ADP + H+ + D-fructose-6-phosphate  (cytosol)
   Genes: A6J88_RS27195

171. D-mannose-6-phosphate aldose-ketose-isomerase, EC 5.3.1.8
   D-mannose-6-phosphate <-> D-fructose-6-phosphate  (cytosol)
   Genes: A6J88_RS16755 and A6J88_RS22220 and A6J88_RS17675

172. D-glucose-6-phosphate aldose-ketose-isomerase, EC 5.3.1.9
   D-glucose-6-phosphate <-> D-fructose-6-phosphate  (cytosol)
   Genes: A6J88_RS04210 and A6J88_RS15470

173. 2-Acetolactate methylmutase, EC 5.4.99.3
   ALCTT <-> 2-Oxo-3-hydroxyisovalerate  (cytosol)
   Genes: A6J88_RS15100

174. 3-Oxooctodecanoyl-ACP:malonyl-[acyl-carrier-protein] C-acyltransferase (decarboxylating), EC 2.3.1.0
   hexadecanoyl-acp + Malonyl-acyl-carrierprotein- -> CO2 + ACP + 3-Oxooctodecanoyl-ACP  (cytosol)
   Genes: A6J88_RS19645 and A6J88_RS17985

175. 3-Hydroxyoctodecanoyl-ACP:NADP+ oxidoreductase, EC 1.1.1.0
   NADPH + H+ + 3-Oxooctodecanoyl-ACP <-> NADP + 3-Hydroxyoctodecanoyl-ACP  (cytosol)
   Genes: A6J88_RS19705

176. rxn04132
   H2O + 5-Hydroxyisourate -> CO2 + H+ + (R)-Allantoin  (cytosol)

177. FACOAL140(ISO), EC 6.2.1.3
   ATP + CoA + fa1 -> PPi + AMP + fa1coa  (cytosol)
   Genes: A6J88_RS21300 and A6J88_RS26395

178. Nitrous-oxide:(acceptor) oxidoreductase (NO-forming), EC 1.7.99.7
   Quinol + 2 NO <-> H2O + Chinone + Nitrous oxide  (cytosol)
   Genes: A6J88_RS21865

179. Nitrogen:(NAD) oxidoreductase (N2O-forming), EC 1.7.99.6
   NADH + H+ + Nitrous oxide -> H2O + NAD + N2  (cytosol)
   Genes: A6J88_RS21175

180. 4-methyl-trans-pent-2-enoyl-ACP:NAD+ oxidoreductase (A-specific), EC 1.3.1.0
   NADH + H+ + 4-methyl-trans-pent-2-enoyl-ACP -> NAD + 4-methyl-pentanoyl-ACP  (cytosol)
   Genes: A6J88_RS16145

181. 4-methyl-pentanoyl-ACP:malonyl-[acyl-carrier-protein] C-acyltransferase (decarboxylating), EC 2.3.1.0
   Malonyl-acyl-carrierprotein- + 4-methyl-pentanoyl-ACP -> CO2 + ACP + 6-methyl-3-oxo-heptanoyl-ACP  (cytosol)
   Genes: A6J88_RS19645 and A6J88_RS17985

182. 6-methyl-3-oxo-heptanoyl-ACP:NADP+ oxidoreductase, EC 1.1.1.0
   NADPH + H+ + 6-methyl-3-oxo-heptanoyl-ACP <-> NADP + 6-methyl-3-hydroxy-heptanoyl-ACP  (cytosol)
   Genes: A6J88_RS19705

183. 12-methyl-trans-tridec-2-enoyl-ACP:NAD+ oxidoreductase (A-specific), EC 1.3.1.0
   NADH + H+ + 12-methyl-trans-tridec-2-enoyl-ACP -> NAD + 12-methyl-tridecanoyl-ACP  (cytosol)
   Genes: A6J88_RS16145

184. 12-methyl-tridecanoyl-ACP:malonyl-[acyl-carrier-protein] C-acyltransferase (decarboxylating), EC 2.3.1.0
   Malonyl-acyl-carrierprotein- + 12-methyl-tridecanoyl-ACP -> CO2 + ACP + 14-methyl-3-oxo-pentadecanoyl-ACP  (cytosol)
   Genes: A6J88_RS19645 and A6J88_RS17985

185. 14-methyl-3-oxo-pentadecanoyl-ACP:NADP+ oxidoreductase, EC 1.1.1.0
   NADPH + H+ + 14-methyl-3-oxo-pentadecanoyl-ACP <-> NADP + 14-methyl-3-hydroxy-pentadecanoyl-ACP  (cytosol)
   Genes: A6J88_RS19705

186. Glycerone phosphate phosphohydrolase (alkaline optimum), EC 3.1.3.1, 3.1.3.2
   H2O + Glycerone-phosphate -> Phosphate + Glycerone  (cytosol)
   Genes: A6J88_RS22115 and A6J88_RS22280 and A6J88_RS27140 and A6J88_RS21510

187. glycerol-3-phosphate: acyl-coa acyltransferase (16:0), EC 2.3.1.15
   H+ + Glycerol-3-phosphate + Palmitoyl-CoA -> CoA + 1-hexadecanoyl-sn-glycerol 3-phosphate  (cytosol)
   Genes: A6J88_RS19360 and A6J88_RS20920

188. palmitoyl-1-acylglycerol-3-phosphate O-acyltransferase, EC 2.3.1.51
   Palmitoyl-CoA + 1-hexadecanoyl-sn-glycerol 3-phosphate -> CoA + 1,2-dihexadecanoyl-sn-glycerol 3-phosphate  (cytosol)
   Genes: A6J88_RS27930 and A6J88_RS20130 and A6J88_RS27765

189. FACOAL170(ISO), EC 6.2.1.3
   ATP + CoA + fa11 -> PPi + AMP + fa11coa  (cytosol)
   Genes: A6J88_RS21300 and A6J88_RS26395

190. FACOAL150(ISO), EC 6.2.1.3
   ATP + CoA + fa3 -> PPi + AMP + fa3coa  (cytosol)
   Genes: A6J88_RS21300 and A6J88_RS26395

191. Dihydrolipoamide:NAD+ oxidoreductase, EC 1.8.1.4
   NAD + Dihydrolipoamide <-> NADH + H+ + Lipoamide  (cytosol)
   Genes: A6J88_RS27920 or A6J88_RS26825 or A6J88_RS23640

192. 8-methyl-trans-non-2-enoyl-ACP:NAD+ oxidoreductase (A-specific), EC 1.3.1.0
   NADH + H+ + 8-methyl-trans-non-2-enoyl-ACP -> NAD + 8-methyl-nonanoyl-ACP  (cytosol)
   Genes: A6J88_RS16145

193. 8-methyl-nonanoyl-ACP:malonyl-[acyl-carrier-protein] C-acyltransferase (decarboxylating), EC 2.3.1.0
   Malonyl-acyl-carrierprotein- + 8-methyl-nonanoyl-ACP -> CO2 + ACP + 10-methyl-3-oxo-undecanoyl-ACP  (cytosol)
   Genes: A6J88_RS19645 and A6J88_RS17985

194. 10-methyl-3-oxo-undecanoyl-ACP:NADP+ oxidoreductase, EC 1.1.1.0
   NADPH + H+ + 10-methyl-3-oxo-undecanoyl-ACP <-> NADP + 10-methyl-3-hydroxy-undecanoyl-ACP  (cytosol)
   Genes: A6J88_RS19705

195. 1,4-alpha-glucan-branching enzyme
   Phosphate + Glycogen <-> Glucose-1-phosphate + glycogen(n-1)  (cytosol)
   Genes: A6J88_RS24730

196. rxn04133
   H2O + 5-Hydroxyisourate -> CO2 + H+ + Allantoin  (cytosol)

197. protein-dithiol:NADP+ oxidoreductase, EC 1.8.1.8
   NADP + Protein dithiol <-> NADPH + H+ + Protein disulfide  (cytosol)
   Genes: A6J88_RS22295

198. trans-Octodec-2-enoyl-ACP:NAD+ oxidoreductase (A-specific), EC 1.3.1.0
   NADH + H+ + trans-Octodec-2-enoyl-ACP -> NAD + Octodecanoyl-ACP  (cytosol)
   Genes: A6J88_RS16145

199. 2-Methylpropanoyl-CoA:oxygen 2,3-oxidoreductase, EC 1.3.99.2
   O2 + 2 Isobutyryl-CoA -> 2 H2O + 2 Methacrylyl-CoA  (cytosol)
   Genes: A6J88_RS26530

200. 2-octaprenyl-6-methoxyphenol hydroxylase
   O2 + 2-Octaprenyl-6-methoxyphenol -> H2O + 2-Octaprenyl-6-methoxy-1,4-benzoquinone  (cytosol)

201. Adenosine 3',5'-bisphosphate 3'-phosphohydrolase, EC 3.1.3.7
   H2O + Adenosine 3-5-bisphosphate -> Phosphate + AMP  (cytosol)

202. S-Adenosyl-L-methionine hydrolase, EC 3.3.1.2
   H+ + 5-Methylthioadenosine + L-Homoserine -> H2O + S-Adenosyl-L-methionine  (cytosol)

203. menaquinone biosynthesis protein-related, EC 2.5.1.64, 4.1.1.71, 4.1.3.-
   2-Oxoglutarate + H+ + Isochorismate -> CO2 + Pyruvate + SHCHC  (cytosol)

204. 2-Acetolactate pyruvate-lyase (carboxylating), EC 2.2.1.6
   TPP + ALCTT <-> Pyruvate + 2-Hydroxyethyl-ThPP  (cytosol)
   Genes: A6J88_RS15090 and A6J88_RS15085

205. (S)-2-Aceto-2-hydroxybutanoate pyruvate-lyase (carboxylating), EC 2.2.1.6
   2-Oxobutyrate + 2-Hydroxyethyl-ThPP <-> TPP + 2-Aceto-2-hydroxybutanoate  (cytosol)
   Genes: A6J88_RS15090 and A6J88_RS15085

206. peptide-methionine:thioredoxin-disulfide S-oxidoreductase, EC 1.8.4.12
   H2O + trdox + Peptide-L-methionine <-> trdrd + Peptide-L-methionine (R)-S-oxide  (cytosol)
   Genes: A6J88_RS17085

207. hydrogen peroxide reductase (thioredoxin), EC 1.11.1.-
   H2O2 + trdrd -> 2 H2O + trdox  (cytosol)
   Genes: A6J88_RS23480 and A6J88_RS26380